Cysteine and methionine metabolism in [Clostridium] sp. 2789STDY5834924 (metagenomic species pangenome msp_0906)
Subsystem of Gut microbiome atlas model msp_0906, a genome-scale metabolic model of [Clostridium] sp. 2789STDY5834924 (metagenomic species pangenome msp_0906). It holds 27 reactions.
The model file names no subsystems; reactions are grouped by the subsystem or pathway that their identifiers have in BiGG, VMH, KEGG or MetaCyc, so a group may be only a fragment of its pathway.

1. serine O-acetyltransferase, EC 2.3.1.30
   Acetyl-CoA + L-Serine -> CoA + O-Acetyl-L-serine  (cytosol)

2. O3-Acetyl-L-serine acetate-lyase (adding hydrogen sulfide), EC 2.5.1.47, 2.5.1.65, 4.2.99.8
   H2S + O-Acetyl-L-serine -> Acetate + H+ + L-Cysteine  (cytosol)

3. O-Acetyl-L-homoserine succinate-lyase (adding cysteine), EC 2.5.1.49, 4.2.99.9
   L-Cysteine + O-Acetyl-L-homoserine <-> Acetate + Cystathionine  (cytosol)

4. L-Cysteine L-homocysteine-lyase (deaminating), EC 4.1.99.1, 4.4.1.1, 4.4.1.8
   H2O + L-Cysteine -> NH3 + Pyruvate + H2S  (cytosol)

5. L-Cystine Lysteine-lyase (deaminating), EC 4.4.1.1, 4.4.1.8
   H2O + L-Cystine <-> NH3 + Pyruvate + Thiocysteine  (cytosol)

6. 3-sulfolactate bisulfite-lyase, EC 4.4.1.24
   3-Sulfolactate <-> Pyruvate + Sulfite  (cytosol)

7. O-Acetyl-L-homoserine acetate-lyase (adding methanethiol), EC 2.5.1.49, 4.2.99.8, 4.2.99.10
   H2S + O-Acetyl-L-homoserine -> Acetate + H+ + Homocysteine  (cytosol)

8. S-Adenosyl-L-methionine:L-homocysteine S-methyltransferase, EC 2.1.1.10
   S-Adenosyl-L-methionine + Homocysteine -> S-Adenosyl-homocysteine + L-Methionine + H+  (cytosol)

9. S-Adenosyl-L-homocysteine homocysteinylribohydrolase, EC 3.2.2.9
   H2O + S-Adenosyl-homocysteine <-> Adenine + S-Ribosylhomocysteine  (cytosol)

10. Methylthioadenosine methylthioribohydrolase, EC 3.2.2.16, 3.2.2.9
   H2O + 5-Methylthioadenosine <-> Adenine + 5-Methylthio-D-ribose  (cytosol)

11. ATP:L-methione S-adenosyltransferase, EC 2.5.1.6
   H2O + ATP + L-Methionine <-> Phosphate + PPi + S-Adenosyl-L-methionine  (cytosol)

12. L-Methionine methanethiol-lyase (deaminating), EC 4.4.1.11
   H2O + L-Methionine <-> NH3 + 2-Oxobutyrate + MTTL  (cytosol)

13. 5-Methyltetrahydrofolate:L-homocysteine S-methyltransferase, EC 2.1.1.13, 2.1.1.14
   5-Methyltetrahydrofolate + Homocysteine -> L-Methionine + Tetrahydrofolate  (cytosol)

14. O-Succinyl-L-homoserine succinate-lyase (adding cysteine), EC 2.5.1.48, 4.2.99.9, 2.5.1.-
   H2S + O-Succinyl-L-homoserine -> Succinate + H+ + Homocysteine  (cytosol)

15. L-Cysteine:oxygen oxidoreductase, EC 1.13.11.20
   O2 + L-Cysteine -> H+ + 3-Sulfinoalanine  (cytosol)

16. L-Cysteine:2-oxoglutarate aminotransferase, EC 2.6.1.3, 2.6.1.1
   2-Oxoglutarate + L-Cysteine <-> L-Glutamate + Mercaptopyruvate  (cytosol)

17. L-Cysteate:2-oxoglutarate aminotransferase, EC 2.6.1.1
   2-Oxoglutarate + L-Cysteate <-> L-Glutamate + 3-Sulfopyruvate  (cytosol)

18. 3-Sulfino-L-alanine:2-oxoglutarate aminotransferase, EC 2.6.1.1
   L-Glutamate + 3-Sulfinopyruvate -> 2-Oxoglutarate + 3-Sulfinoalanine  (cytosol)

19. 3-Mercaptolactate:NAD+ oxidoreductase, EC 1.1.1.27
   NADH + H+ + Mercaptopyruvate -> NAD + 3-Mercaptolactate  (cytosol)

20. L-Serine hydro-lyase (deaminating), EC 4.3.1.17
   L-Serine <-> H2O + Dehydroalanine  (cytosol)

21. Acetyl-CoA:L-homoserine O-acetyltransferase, EC 2.3.1.31
   Acetyl-CoA + L-Homoserine -> CoA + O-Acetyl-L-homoserine  (cytosol)

22. O-Acetyl-L-homoserine acetate-lyase (adding methanethiol), EC 2.5.1.49
   H2S2O3 + O-Acetyl-L-homoserine + trdrd -> Acetate + Sulfite + Homocysteine + trdox  (cytosol)

23. Succinyl-CoA:L-homoserine O-succinyltransferase, EC 2.3.1.46
   Succinyl-CoA + L-Homoserine -> CoA + O-Succinyl-L-homoserine  (cytosol)

24. O-Succinyl-L-homoserine succinate-lyase (adding cysteine), EC 2.5.1.48, 4.2.99.9
   H2O + O-Succinyl-L-homoserine -> NH3 + Succinate + H+ + 2-Oxobutyrate  (cytosol)

25. S-Adenosylmethioninamine:putrescine 3-aminopropyltransferase, EC 2.5.1.16
   Putrescine + S-Adenosylmethioninamine -> H+ + 5-Methylthioadenosine + Spermidine  (cytosol)

26. S-Adenosylmethioninamine:putrescine 3-aminopropyltransferase, EC 2.5.1.16, 2.5.1.22
   Spermidine + S-Adenosylmethioninamine -> H+ + 5-Methylthioadenosine + Spermine  (cytosol)

27. L-cysteate bisulfite-lyase (deaminating), EC 4.4.1.25
   H2O + L-Cysteate -> NH3 + Pyruvate + Sulfite  (cytosol)